One subsystem of AGORA2 Staphylococcus aureus subsp aureus CIG1835, a genome-scale metabolic model of Staphylococcus aureus subsp aureus CIG1835, version 2.01: 11 reactions and 12 genes.

- N6-(1,2-Dicarboxyethyl)-AMP <=> AMP + Fumarate in the cytosol. adenylsuccinate lyase (EC 4.3.2.2), encoded by DH60_RS15455. Rhea 16856; KEGG R01083; MetaNetX MNXR95493.
- (S)-2-[5-Amino-1-(5-phospho-D-ribosyl)imidazole-4-carboxamido]succinate <=> 5-Amino-1-(5-Phospho-D-ribosyl)imidazole-4-carboxamide + Fumarate in the cytosol. adenylosuccinate lyase (EC 4.3.2.2), encoded by DH60_RS15455. MetaNetX MNXR95494.
- 10-Formyltetrahydrofolate + 5-Amino-1-(5-Phospho-D-ribosyl)imidazole-4-carboxamide <=> 5-Formamido-1-(5-phospho-D-ribosyl)imidazole-4-carboxamide + 5,6,7,8-Tetrahydrofolate in the cytosol. Phosphoribosylaminoimidazolecarboxamide Formyltransferase (EC 2.1.2.3), encoded by 931441.3.1154_12.peg. Rhea 22195; KEGG R04560; MetaNetX MNXR95639.
- H2O + IMP <=> 5-Formamido-1-(5-phospho-D-ribosyl)imidazole-4-carboxamide in the cytosol. IMP Cyclohydrolase (EC 2.1.2.3, 3.5.4.10), encoded by 931441.3.1154_12.peg. Rhea 18448; KEGG R01127; MetaNetX MNXR100783.
- L-glutamine + H2O + 5-Phospho-alpha-D-ribose 1-diphosphate => L-glutamate + Diphosphate + 5-Phospho-beta-D-ribosylamine in the cytosol. Glutamine Phosphoribosyldiphosphate Amidotransferase (EC 2.4.2.14), encoded by 931441.3.1151.peg. Rhea 14908; KEGG R01072; MetaNetX MNXR100287.
- ATP + Glycine + 5-Phospho-beta-D-ribosylamine => ADP + N1-(5-Phospho-D-ribosyl)glycinamide + H+ + phosphate in the cytosol. phosphoribosylglycinamide synthetase (EC 6.3.4.13), encoded by 931441.3.1155.peg. MetaNetX MNXR69784.
- 10-Formyltetrahydrofolate + N1-(5-Phospho-D-ribosyl)glycinamide => N2-Formyl-N1-(5-phospho-D-ribosyl)glycinamide + H+ + 5,6,7,8-Tetrahydrofolate in the cytosol. phosphoribosylglycinamide formyltransferase, irreversible (EC 2.1.2.2), encoded by 931441.3.1153_3.peg. MetaNetX MNXR2551.
- ATP + N2-Formyl-N1-(5-phospho-D-ribosyl)glycinamide + L-glutamine + H2O => ADP + 2-(Formamido)-N1-(5-phospho-D-ribosyl)acetamidine + L-glutamate + H+ + phosphate in the cytosol. Phosphoribosylformylglycinamidine Synthase (EC 6.3.5.3), encoded by 931441.3.1148_7.peg or 931441.3.1149_6.peg or 931441.3.1150_5.peg. MetaNetX MNXR103165.
- ATP + 2-(Formamido)-N1-(5-phospho-D-ribosyl)acetamidine => ADP + 5-amino-1-(5-phospho-D-ribosyl)imidazole + 2 H+ + phosphate in the cytosol. phosphoribosylaminoimidazole synthase (EC 6.3.3.1), encoded by 931441.3.1152_8.peg. MetaNetX MNXR103157.
- 5-amino-1-(5-phospho-D-ribosyl)imidazole + ATP + Bicarbonate => 5-amino-1-(5-phospho-D-ribosyl)imidazole-4-carboxylate + ADP + H+ + phosphate in the cytosol. Phosphoribosylaminoimidazole carboxylase (EC 4.1.1.21), encoded by 931441.3.1145_22.peg or 931441.3.1146_9.peg. MetaNetX MNXR79878.
- 5-amino-1-(5-phospho-D-ribosyl)imidazole-4-carboxylate + L-aspartate + ATP => (S)-2-[5-Amino-1-(5-phospho-D-ribosyl)imidazole-4-carboxamido]succinate + ADP + H+ + phosphate in the cytosol. phosphoribosylaminoimidazolesuccinocarboxamide synthase (EC 6.3.2.6), encoded by 931441.3.1147_10.peg. MetaNetX MNXR103158.

Genes: DH60_RS15455, 931441.3.1154_12.peg, 931441.3.1145_22.peg, 931441.3.1146_9.peg, 931441.3.1153_3.peg, 931441.3.1151.peg, 931441.3.1155.peg, 931441.3.1152_8.peg, 931441.3.1147_10.peg, 931441.3.1148_7.peg, 931441.3.1149_6.peg, 931441.3.1150_5.peg

Subsystem: Purine synthesis